Ubiquinone synthesis in Homo sapiens
Subsystem of blankName (saracardoso/Metabolic_Models), a genome-scale metabolic model of Homo sapiens. It holds 10 reactions and 3 genes.

1. 3- (4-Hydroxyphenyl-)Lactate Formation (MAR00040)
   4-hydroxyphenylpyruvate + H+ + NADH → NAD+ + 4-hydroxyphenyllactate  (mitochondria)
   Evidence: PMID 11583838, 12232327
   MetaNetX MNXR94842 Closed in the default model.

2. 4-Hydroxycinnamate Formation (MAR01724)
   4-hydroxyphenyllactate → H2O + 4-coumarate  (mitochondria)
   Evidence: PMID 11583838, 12232327
   MetaNetX MNXR104661 Closed in the default model.

3. P-Coumaroyl Coenzyme A Formation (MAR00135), EC 6.2.1.12
   ATP + CoA + 4-coumarate → AMP + PPi + 4-coumaroyl-CoA  (mitochondria)
   Evidence: PMID 11583838, 12232327
   MetaNetX MNXR94998 Closed in the default model.

4. 4-Hydroxybenzoyl Coenzyme A Formation (MAR00047)
   CoA + H2O + NAD+ + 4-coumaroyl-CoA → acetyl-CoA + H+ + NADH + 4-hydroxybenzoyl-CoA  (mitochondria)
   Evidence: PMID 11583838, 12232327
   MetaNetX MNXR95010 Closed in the default model.

5. 4-Hydroxybenzoate Formation (MAR00048)
   H2O + 4-hydroxybenzoyl-CoA → 4-hydroxybenzoate + CoA + H+  (mitochondria)
   Evidence: PMID 11583838, 12232327
   Rhea 11949, 11948; MetaNetX MNXR95011 Closed in the default model.

6. Hydroxylation of 3-Decaprenyl-4-Hydroxybenzoate (NADH) (MAR00041)
   3-decaprenyl-4-hydroxybenzoate + H+ + NADH + O2 → 3,4-dihydroxy-5-all-trans-decaprenylbenzoate + H2O + NAD+  (mitochondria)
   Evidence: PMID 11051212
   MetaNetX MNXR94864 Closed in the default model.

7. Ubiquinone Biosynthesis Monooxgenase Coq6 (MAR00133)
   2-methoxy-6-(all-trans-decaprenyl)phenol + O2 → H2O + 2-Decaprenyl-6-Methoxy-1,4-Benzoquinone  (mitochondria)
   Genes: COQ6
   Evidence: PMID 11051212, 1965190, 7380842
   MetaNetX MNXR96852

8. Ubiquinone Biosynthesis Methyltransferase Coq5 (MAR00132)
   SAM + 2-Decaprenyl-6-Methoxy-1,4-Benzoquinone → H+ + SAH + 2-Decaprenyl-6-Methoxy-3-Methyl-1,4-Benzoquinone  (mitochondria)
   Evidence: PMID 10777520, 1965190, 7380842
   MetaNetX MNXR96851

9. Ubiquinone Biosynthesis Coq7 (MAR00134), EC 3.1.1.1
   H+ + NADPH + O2 + 2-Decaprenyl-6-Methoxy-3-Methyl-1,4-Benzoquinone → H2O + NADP+ + 2-Decaprenyl-5-Hydroxy-6-Methoxy-3-Methyl-1,4-Benzoquinone  (mitochondria)
   Genes: COQ7
   Evidence: PMID 11051212, 1965190, 7380842
   MetaNetX MNXR96853

10. Methyltransferase Coq3 (MAR00131)
   SAM + 2-Decaprenyl-5-Hydroxy-6-Methoxy-3-Methyl-1,4-Benzoquinone → H+ + SAH + ubiquinone  (mitochondria)
   Genes: COQ3
   Evidence: PMID 10777520, 11051212, 1965190, 7380842
   MetaNetX MNXR96850

Genes: COQ3, COQ6, COQ7